Galactose metabolism in an organism or community that the file does not name
Subsystem of 1496.2548.PATRIC.KEGGprot.bhi (csbl/cdifficile_diet_interactions), a genome-scale metabolic model of an organism or community that the file does not name. It holds 13 reactions and 42 genes.
The model file names no subsystems; reactions are grouped by the subsystem or pathway that their identifiers have in BiGG, VMH, KEGG or MetaCyc, so a group may be only a fragment of its pathway.
The model names genes by KEGG entries, such as cdf:CD630_00410. These are probably homologs, not this organism's own genes.

1. Protein-N(pai)-phosphohistidine:sugar N(pai)-phosphotransferase (rxn06934_c), EC 2.7.1.69
   Dulcose + Protein N-pros-phosphohistidine <=> Galactitol 1-phosphate + Protein histidine  (cytosol)
   Genes: cdf:CD630_00410 or cdf:CD630_23250 or cdc:CD196_2135 or cdc:CD196_2168 or cdf:CD630_22820 or toc:Toce_1446 or cdc:CD196_2170 or cdc:CD196_2136 or cdf:CD630_23260 or cdc:CD196_0043 or cdc:CD196_0964 or cdf:CD630_00430

2. Protein-N(pai)-phosphohistidine:N-Acetyl-D-galactosamine N(pai)-phosphotransferase (rxn15728_c), EC 2.7.1.69
   N-Acetyl-beta-D-galactosamine + Protein N-pros-phosphohistidine <=> N-Acetyl-D-galactosamine 6-phosphate + Protein histidine  (cytosol)
   Genes: arf:AR1Y2_0555 or stea:C0679_02715

3. Protein-N(pai)-phosphohistidine:sugar N(pai)-phosphotransferase (rxn15459_c), EC 2.7.1.69
   beta-Lactose + Protein N-pros-phosphohistidine <=> Lactose-6-phosphate + Protein histidine  (cytosol)
   Genes: sscu:CEP64_06360 or lalw:BTM29_10595 or roc:HF520_11835 or lfm:LF20184_07460 or sll:SLITO_v1c06890 or erm:EYR00_14535 or ssch:LH95_06740 or san:gbs1330 or str:Sterm_3457 or str:Sterm_3458 or csb:CLSA_c41100 or cbv:U729_2187 or cia:BEN51_10670 or stb:SGPB_0908 or sri:SELR_04240

4. Sucrose Alpha-Glucohydrolase (rxn33488_c), EC 3.2.1.10, 3.2.1.20, 3.2.1.26
   Sucrose + H2O <=> D-Fructose + ALPHA-D-GLUCOSE  (cytosol)
   Genes: cdc:CD196_0424 or bif:N288_07385 or bcoh:BC6307_05690

5. Stachyose Fructohydrolase (rxn33560_c), EC 3.2.1.26
   Stachyose + H2O <=> Manninotriose + D-Fructose  (cytosol)
   Genes: bcoh:BC6307_05690

6. Raffinose Fructohydrolase (rxn31954_c), EC 3.2.1.26
   Melitose + H2O <=> Melibiose + D-Fructose  (cytosol)
   Genes: bcoh:BC6307_05690

7. ATP:D-tagatose-6-phosphate 1-phosphotransferase (rxn33087_c), EC 2.7.1.11, 2.7.1.144, 2.7.1.56
   D-Tagatose 6-phosphate + ATP <=> ADP + H+ + D-Tagatose 1,6-biphosphate  (cytosol)
   Genes: cdf:CD630_31100 or cdc:CD196_3227 or pdc:CDIF630_03359 or cdf:CD630_33950

8. D-Tagatose 1,6-Bisphosphate D-Glyceraldehyde-3-Phosphate-Lyase (Glycerone-Phosphate-Forming) (rxn00787_c), EC 4.1.2.40
   D-Tagatose 1,6-biphosphate <=> Glycerone-phosphate + Glyceraldehyde3-phosphate  (cytosol)
   Genes: cdc:CD196_2866 or lgo:JCM16774_0618 or cdc:CD196_3224

9. CTP:D-Tagatose 6-phosphate 1-phosphotransferase (rxn32803_c), EC 2.7.1.11
   CTP + D-Tagatose 6-phosphate <=> H+ + CDP + D-Tagatose 1,6-biphosphate  (cytosol)
   Genes: pdc:CDIF630_03359 or cdf:CD630_33950

10. ITP:D-Tagatose 6-phosphate 1-phosphotransferase (rxn32571_c), EC 2.7.1.11
   ITP + D-Tagatose 6-phosphate <=> H+ + IDP + D-Tagatose 1,6-biphosphate  (cytosol)
   Genes: pdc:CDIF630_03359 or cdf:CD630_33950

11. UTP:D-Tagatose 6-phosphate 1-phosphotransferase (rxn32492_c), EC 2.7.1.11
   UTP + D-Tagatose 6-phosphate <=> UDP + H+ + D-Tagatose 1,6-biphosphate  (cytosol)
   Genes: pdc:CDIF630_03359 or cdf:CD630_33950

12. 4-epimerase (rxn38829_c), EC 5.1.3.2
   UDP-glucose <=> UDP-galactose  (cytosol)
   Genes: cdf:CD630_27140 or cdc:CD196_2555

13. UDPglucose:alpha-D-galactose-1-phosphate uridylyltransferase (rxn00701_c), EC 2.7.7.12
   D-Galactose 1-phosphate + UDP-glucose <=> UDP-galactose + Glucose-1-phosphate  (cytosol)
   Genes: cdc:CD196_1203

Genes: cdf:CD630_00410, cdf:CD630_23250, cdc:CD196_2135, cdc:CD196_2168, cdf:CD630_22820, toc:Toce_1446, cdc:CD196_2170, cdc:CD196_2136, cdf:CD630_23260, cdc:CD196_0043, cdc:CD196_0964, cdf:CD630_00430, cdc:CD196_0424, bif:N288_07385, bcoh:BC6307_05690, arf:AR1Y2_0555, stea:C0679_02715, sscu:CEP64_06360, lalw:BTM29_10595, roc:HF520_11835, lfm:LF20184_07460, sll:SLITO_v1c06890, erm:EYR00_14535, ssch:LH95_06740, san:gbs1330, str:Sterm_3457, str:Sterm_3458, csb:CLSA_c41100, cbv:U729_2187, cia:BEN51_10670, stb:SGPB_0908, sri:SELR_04240, cdc:CD196_2866, lgo:JCM16774_0618, cdc:CD196_3224, cdf:CD630_31100, cdc:CD196_3227, pdc:CDIF630_03359, cdf:CD630_33950, cdf:CD630_27140, cdc:CD196_2555, cdc:CD196_1203